Novobiocin biosynthesis - Paenibacillus sp. FSL R7-0331
KEGG pathway paee00401
Organism: Paenibacillus sp. FSL R7-0331 (Prokaryotes > Bacteria > Bacilli > Paenibacillus)
The steps and any description are KEGG's general ones. This genome's genes are matched to them by orthology.
Class: Metabolism > Biosynthesis of other secondary metabolites

Reactions:
L-Tyrosine <=> 3-(4-Hydroxyphenyl)pyruvate. L-Tyrosine + 2-Oxoglutarate <=> 3-(4-Hydroxyphenyl)pyruvate + L-Glutamate (R00734, EC 2.6.1.9). Catalysed by histidinol-phosphate aminotransferase: R70331_07115, R70331_20340.
Prephenate => 3-(4-Hydroxyphenyl)pyruvate. Prephenate + NAD+ <=> 3-(4-Hydroxyphenyl)pyruvate + CO2 + NADH + H+ (R01728, EC 1.3.1.12). Catalysed by prephenate dehydrogenase: R70331_20335.
